Reactions with no subsystem in Chlorobium chlorochromatii (strain CaD3) (part 1 of 4)
Subsystem of Path2Models BMID000000141417, a genome-scale metabolic model of Chlorobium chlorochromatii (strain CaD3). It holds 635 reactions and 368 genes.

1. Coenzyme B:coenzyme M:methanophenazine oxidoreductase (MNXR36583_i), EC 1.8.98.1
   coenzyme M + Coenzyme B <=> CoM-S-S-CoB(4-)  (intracellular)
   Genes: Cag_1028 or Cag_1029

2. MNXR8196_i, EC 1.8.98.1
   methanophenazine + coenzyme M + coenzyme B(3-) <=> CoM-S-S-CoB(4-) + dihydromethanophenazine  (intracellular)
   Genes: MetaCyc_GHBW_1600_MONOMER or MetaCyc_GHBW_135_MONOMER or MetaCyc_GHBW_1035_MONOMER or MetaCyc_GHBW_1036_MONOMER or MetaCyc_GHBW_1602_MONOMER

3. methanol:hydrogen-peroxide oxidoreductase (MNXR4427_i), EC 1.11.1.21, 1.11.1.6, 1.11.1.7
   2 H2O + formaldehyde <=> methanol + hydrogen peroxide  (intracellular)
   Genes: Cag_0386

4. MNXR62209_i, EC 3.1.1.1
   H2O + methyl (-)-jasmonate <=> H(+) + methanol + jasmonate  (intracellular)
   Genes: MetaCyc_GHBW_1707_MONOMER or MetaCyc_GHBW_1952_MONOMER

5. MNXR24752_i, EC 3.1.1.1
   H(+) + methanol + salicylate <=> methyl salicylate + H2O  (intracellular)
   Genes: MetaCyc_GHBW_1707_MONOMER or MetaCyc_GHBW_1952_MONOMER

6. MNXR21002_i, EC 3.1.1.1
   H(+) + methanol + indole-3-acetate <=> methyl indole-3-acetate + H2O  (intracellular)
   Genes: MetaCyc_GHBW_1707_MONOMER or MetaCyc_GHBW_1952_MONOMER

7. MNXR21513_i, EC 3.1.1.85
   H(+) + a pimelyl-[acp] + methanol <=> a pimelyl-[acp] methyl ester + H2O  (intracellular)

8. MNXR21512_i, EC 1.3.1.10
   H(+) + an enoylpimelyl-[acp] methyl ester + NADPH <=> a pimelyl-[acp] methyl ester + NADP(+)  (intracellular)

9. L-serine:NADP+ 3-oxidoreductase (MNXR3337_i), EC 1.1.1.276
   2 H(+) + L-3-oxoalaninate + NADPH <=> NADP(+) + L-serine  (intracellular)
   Genes: MetaCyc_GHBW_932_MONOMER

10. magnesium-protoporphyrin IX monomethyl ester (oxidative) cyclase (MNXR56195_i), EC 1.14.13.81
   5 H2O + 3 NADP(+) + divinyl protochlorophyllide a <=> 3 H(+) + 3 dioxygen + 3 NADPH + magnesium-protoporphyrin IX 13-monomethyl ester  (intracellular)
   Genes: MetaCyc_GHBW_120_MONOMER or MetaCyc_GHBW_237_MONOMER or MetaCyc_GHBW_941_MONOMER or MetaCyc_GHBW_1549_MONOMER

11. MNXR22261_i, EC 1.4.3.19
   H(+) + 2-iminoacetate + hydrogen peroxide <=> glycine + dioxygen  (intracellular)

12. MNXR20389_i, EC 1.4.4.2
   glycine + a [glycine-cleavage complex H protein] N6-lipoyl-L-lysine <=> a [glycine-cleavage complex H protein] N6-aminomethyldihydrolipoyl-L-lysine + CO(2)  (intracellular)
   Genes: MetaCyc_GHBW_1673_MONOMER or MetaCyc_GHBW_1748_MONOMER

13. MNXR20390_i, EC 2.1.2.10
   a [glycine-cleavage complex H protein] N6-aminomethyldihydrolipoyl-L-lysine + (6S)-5,6,7,8-tetrahydrofolate <=> a [glycine-cleavage complex H protein] N6-dihydrolipoyl-L-lysine + NH4(+) + (6R)-5,10-methylenetetrahydrofolate  (intracellular)
   Genes: MetaCyc_GHBW_1671_MONOMER

14. MNXR23378_i, EC 1.8.1.4
   H(+) + NADH(2-) + a [glycine-cleavage complex H protein] N6-lipoyl-L-lysine <=> a [glycine-cleavage complex H protein] N6-dihydrolipoyl-L-lysine + NAD(+)  (intracellular)

15. Hydrogen:NAD+ oxidoreductase (MNXR56781_i), EC 1.12.1.2, 1.8.1.15
   H(+) + NADH(2-) <=> NAD(+) + H2  (intracellular)
   Genes: Cag_0244 or Cag_0245 or MetaCyc_GHBW_1039_MONOMER or MetaCyc_GHBW_1583_MONOMER or MetaCyc_GHBW_250_MONOMER or MetaCyc_GHBW_251_MONOMER

16. R09094 (MNXR55423_i)
   H(+) + formate <=> CO(2) + H2  (intracellular)
   Genes: Cag_0954 or MetaCyc_GHBW_635_MONOMER

17. pyruvate:NAD+ 2-oxidoreductase (CoA-acetylating) (MNXR4132_i), EC 1.2.1.-, 1.2.1.51, 1.2.4.1, 1.8.1.4, 2.3.1.12
   CoA + pyruvate + NAD(+) <=> NADH(2-) + CO(2) + acetyl-CoA(4-)  (intracellular)
   Genes: Cag_1276 or MetaCyc_GHBW_1287_MONOMER

18. Acetyl-CoA:carbon-dioxide ligase (ADP-forming) (MNXR48676_i), EC 6.4.1.2
   acetyl-CoA(4-) + Carboxybiotin-carboxyl-carrier protein <=> malonyl-CoA(5-) + Holo-[carboxylase]  (intracellular)
   Genes: Cag_0289 or Cag_0359 or Cag_0360 or Cag_0363

19. biotin-carboxyl-carrier-protein:carbon-dioxide ligase (ADP-forming) (MNXR48675_i), EC 6.3.4.14
   ATP + bicarbonate + Holo-[carboxylase] <=> Carboxybiotin-carboxyl-carrier protein + ADP + phosphate  (intracellular)
   Genes: Cag_0359 or Cag_0289 or Cag_0360 or Cag_0363

20. acetyl-CoA:acetoin O-acetyltransferase (MNXR9077_i), EC 2.3.1.190
   H(+) + NADH(2-) + acetyl-CoA(4-) + acetaldehyde <=> CoA + acetoin + NAD(+)  (intracellular)

21. 2-Oxoglutarate dehydrogenase complex (MNXR595_i), EC 1.2.1.52, 1.2.4.2, 1.8.1.4, 2.3.1.61
   CoA + 2-oxoglutarate + NAD(+) <=> NADH(2-) + CO(2) + succinyl-CoA(5-)  (intracellular)
   Genes: Cag_0365 or Cag_0366 or Cag_1276

22. 2-oxoglutarate:[dihydrolipoyllysine-residue succinyltransferase]-lipoyllysine 2-oxidoreductase (decarboxylating, acceptor-succinylating) (MNXR48458_i), EC 1.2.4.2
   2 H(+) + 2-oxoglutarate + Enzyme N6-(lipoyl)lysine <=> CO(2) + [Dihydrolipoyllysine-residue succinyltransferase] S-succinyldihydrolipoyllysine  (intracellular)
   Genes: Cag_0365 or Cag_0366 or Cag_1276

23. RXN-13158.c (MNXR5662_i), EC 1.1.1.85
   NAD(+) + (2R,3S)-3-isopropylmalate(2-) <=> NADH(2-) + CO(2) + 4-methyl-2-oxopentanoate  (intracellular)
   Genes: Cag_1901 or MetaCyc_GHBW_1916_MONOMER

24. MNXR64061_i, EC 6.4.1.3
   H(+) + 2-carboxyl-cerotoyl-CoA <=> hexacosanoyl-CoA + CO(2)  (intracellular)
   Genes: MetaCyc_GHBW_1532_MONOMER

25. MNXR62641_i, EC 2.5.1.3
   2 H(+) + 2-Methyl-4-amino-5-hydroxymethylpyrimidine diphosphate + (R,Z)- 2-(2-carboxy-4-methylthiazol-5(2H)-ylidene)ethyl phosphate <=> diphosphate(3-) + CO(2) + thiamine(1+) monophosphate(2-)  (intracellular)
   Genes: MetaCyc_GHBW_825_MONOMER or MetaCyc_GHBW_826_MONOMER

26. MNXR62640_i, EC 2.5.1.3
   2 H(+) + 2-Methyl-4-amino-5-hydroxymethylpyrimidine diphosphate + 2-(2-carboxy-4-methylthiazol-5-yl)ethyl phosphate <=> diphosphate(3-) + CO(2) + thiamine(1+) monophosphate(2-)  (intracellular)
   Genes: MetaCyc_GHBW_825_MONOMER or MetaCyc_GHBW_826_MONOMER

27. RXN-13824
   precorrin-6B + S-adenosyl-L-methionine <=> precorrin-7: C44H52N4O14 + S-adenosyl-L-homocysteine + CO(2) + 3 H(+)  (intracellular)

28. MNXR49860_i, EC 2.8.1.-
   H(+) + S-adenosyl-L-homocysteine + 5'-deoxyadenosine + L-methionine zwitterion + an unsulfurated sulfur acceptor + 2-methylthio-N-6-isopentyl adenosine-37 tRNA <=> 2 S-adenosyl-L-methionine + N-6-isopentyl adenosine-37 tRNA + S-sulfanyl-[acceptor]  (intracellular)
   Genes: MetaCyc_GHBW_216_MONOMER

29. MNXR49618_i
   an L-cysteine desulfurase + S-sulfanyl-[acceptor] <=> an [L-cysteine desulfurase]-S-sulfanyl-L-cysteine + a sulfur acceptor  (intracellular)
   Genes: MetaCyc_GHBW_214_MONOMER

30. MNXR22265_i
   AMP + an L-cysteine desulfurase + a thiocarboxy-adenylated-[ThiS-Protein] <=> an [L-cysteine desulfurase]-S-sulfanyl-L-cysteine + a carboxy-adenylated-[ThiS sulfur-carrier protein]  (intracellular)

31. MNXR22178_i, EC 2.8.1.11
   a carboxy-adenylated small subunit of molybdopterin synthase + an [L-cysteine desulfurase]-S-sulfanyl-L-cysteine <=> a thiocarboxylated small subunit of molybdopterin synthase + AMP + an L-cysteine desulfurase  (intracellular)

32. MNXR63500_i, EC 2.8.1.12
   2 a small subunit of molybdopterin synthase + molybdopterin(3-) <=> 2 a thiocarboxylated small subunit of molybdopterin synthase + precursor Z + H2O  (intracellular)

33. MNXR9544_i, EC 4.1.99.18
   diphosphate(3-) + precursor Z <=> GTP  (intracellular)
   Genes: MetaCyc_GHBW_703_MONOMER

34. MNXR24160_i, EC 2.8.1.7
   L-cysteine zwitterion + an L-cysteine desulfurase <=> L-alanine zwitterion + an [L-cysteine desulfurase]-S-sulfanyl-L-cysteine  (intracellular)
   Genes: MetaCyc_GHBW_214_MONOMER

35. MNXR37414_i, EC 2.3.1.47
   H(+) + a pimelyl-[acp] + L-alanine zwitterion <=> 8-amino-7-oxononanoic acid zwitterion + CO(2) + holo-[acyl-carrier protein]  (intracellular)
   Genes: MetaCyc_GHBW_81_MONOMER or MetaCyc_GHBW_234_MONOMER

36. MNXR38093_i, EC 2.3.1.191
   H(+) + UDP-2,3-bis(3-hydroxytetradecanoyl)-D-glucosamine(2-) + holo-[acyl-carrier protein] <=> UDP-3-O-[(3R)-3-hydroxytetradecanoyl]-D-glucosamine(1-) + an (3R)-3-hydroxymyristoyl-[acp]  (intracellular)

37. MNXR23879_i, EC 4.2.1.59
   H2O + a trans tetradec-2-enoyl-[acp] <=> an (3R)-3-hydroxymyristoyl-[acp]  (intracellular)
   Genes: MetaCyc_GHBW_169_MONOMER

38. MNXR38095_i, EC 2.3.1.129
   UDP-N-acetyl-alpha-D-glucosamine(2-) + an (3R)-3-hydroxymyristoyl-[acp] <=> UDP-3-O-[(3R)-3-hydroxytetradecanoyl]-N-acetyl-alpha-D-glucosamine + holo-[acyl-carrier protein]  (intracellular)
   Genes: MetaCyc_GHBW_206_MONOMER or MetaCyc_GHBW_1163_MONOMER

39. acyl-ACP:sn-glycerol-3-phosphate 1-O-acyltransferase (MNXR61130_i), EC 2.3.1.15
   sn-glycerol 3-phosphate(2-) + acyl-[acyl-carrier protein] <=> 1-acyl-sn-glycerol 3-phosphate + holo-[acyl-carrier protein]  (intracellular)
   Genes: MetaCyc_GHBW_1680_MONOMER

40. MNXR63931_i, EC 2.3.1.51
   a 1,2-diacylglycerol-3-phosphate + holo-[acyl-carrier protein] <=> 1-acyl-sn-glycerol 3-phosphate + a 2,3,4-saturated fatty acyl-[acp]  (intracellular)
   Genes: MetaCyc_GHBW_143_MONOMER

41. acyl-ACP:1-acyl-sn-glycerol-3-phosphate 2-O-acyltransferase (MNXR61131_i), EC 2.3.1.51
   a 1,2-diacylglycerol-3-phosphate + holo-[acyl-carrier protein] <=> 1-acyl-sn-glycerol 3-phosphate + acyl-[acyl-carrier protein]  (intracellular)
   Genes: MetaCyc_GHBW_143_MONOMER

42. acyl-[acyl-carrier-protein]:NAD+ oxidoreductase (MNXR56671_i), EC 1.3.1.9
   H(+) + NADH(2-) + a trans-2-enoyl-[acyl-carrier protein] <=> NAD(+) + acyl-[acyl-carrier protein]  (intracellular)
   Genes: MetaCyc_GHBW_1425_MONOMER

43. RXN-13835
   acyl-[acyl-carrier protein] + a reduced flavodoxin + dioxygen <=> a 7-hydroxy-long-chain acyl-[acp]: + an oxidized flavodoxin + H2O  (intracellular)

44. MNXR20356_i, EC 1.18.1.2
   H(+) + an oxidized flavodoxin + NADPH <=> a reduced flavodoxin + NADP(+)  (intracellular)
   Genes: MetaCyc_GHBW_553_MONOMER

45. MNXR24366_i
   H2O + dGTP(3-) + an oxidized flavodoxin <=> a reduced flavodoxin + GTP  (intracellular)

46. MNXR24365_i
   H2O + dATP + an oxidized flavodoxin <=> ATP + a reduced flavodoxin  (intracellular)

47. MNXR24363_i
   H2O + dCTP(3-) + an oxidized flavodoxin <=> a reduced flavodoxin + CTP(3-)  (intracellular)

48. MNXR24364_i
   H2O + an oxidized flavodoxin + dUTP(3-) <=> UTP (3-) + a reduced flavodoxin  (intracellular)

49. RXN-13837
   7-oxoheptanoyl-[acyl-carrier-protein]: + an oxidized flavodoxin + H2O <=> a pimelyl-[acp] + a reduced flavodoxin + H(+)  (intracellular)

50. RXN-13834
   acyl-[acyl-carrier protein] + 2 a reduced flavodoxin + 3 dioxygen <=> a pimelyl-[acp] + an n-alkanal + 2 an oxidized flavodoxin + 3 H2O + H(+)  (intracellular)

51. RXN-13991
   a 7,8-dihydroxy-long-chain acyl-[acp]: + dioxygen + a reduced flavodoxin <=> 7-oxoheptanoyl-[acyl-carrier-protein]: + an n-alkanal + 2 H2O + an oxidized flavodoxin  (intracellular)

52. RXN-13836
   a 7-hydroxy-long-chain acyl-[acp]: + a reduced flavodoxin + dioxygen <=> a 7,8-dihydroxy-long-chain acyl-[acp]: + an oxidized flavodoxin + H2O  (intracellular)

53. MNXR14429_i, EC 3.1.3.2, 3.6.1.29, 3.6.1.5
   H(+) + 2 H(+) + UMP(2-) + 2 phosphate <=> UTP (3-) + 2 H2O  (intracellular)

54. MNXR63932_i, EC 2.7.7.41
   H(+) + a 1,2-diacylglycerol-3-phosphate + CTP(3-) <=> diphosphate(3-) + a CDP-2,3,4-saturated-diacylglycerol  (intracellular)
   Genes: MetaCyc_GHBW_1482_MONOMER

55. MNXR63945_i, EC 3.1.7.2
   H(+) + diphosphate(3-) + GTP <=> H(+) + guanosine 3'-diphosphate 5'-triphosphate + H2O  (intracellular)
   Genes: MetaCyc_GHBW_1790_MONOMER

56. MNXR24017_i, EC 2.7.7.73
   diphosphate(3-) + a carboxy-adenylated-[ThiS sulfur-carrier protein] <=> a ThiS sulfur-carrier protein + ATP  (intracellular)

57. MNXR24802_i, EC 2.8.1.10
   2-iminoacetate + 1-deoxy-D-xylulose 5-phosphate(2-) + a thiocarboxy-adenylated-[ThiS-Protein] <=> a ThiS sulfur-carrier protein + 2 H2O + (R,Z)- 2-(2-carboxy-4-methylthiazol-5(2H)-ylidene)ethyl phosphate  (intracellular)
   Genes: MetaCyc_GHBW_1278_MONOMER

58. Deoxynucleoside triphosphate:DNA deoxynucleotidyltransferase (MNXR59141_i), EC 2.7.7.31, 2.7.7.49, 2.7.7.7
   2'-deoxyribonucleoside triphosphate + DNA <=> diphosphate(3-) + DNA  (intracellular)
   Genes: MetaCyc_GHBW_1710_MONOMER or MetaCyc_GHBW_232_MONOMER or MetaCyc_GHBW_2020_MONOMER or MetaCyc_GHBW_2_MONOMER or MetaCyc_GHBW_186_MONOMER or MetaCyc_GHBW_641_MONOMER or MetaCyc_GHBW_903_MONOMER or MetaCyc_GHBW_944_MONOMER or MetaCyc_GHBW_1793_MONOMER

59. MNXR61646_i, EC 3.1.21.4, 3.1.21.5
   H2O + DNA <=> a double stranded DNA with 5'-terminal phosphate  (intracellular)
   Genes: MetaCyc_GHBW_1539_MONOMER or MetaCyc_GHBW_1404_MONOMER or MetaCyc_GHBW_337_MONOMER

60. MNXR36856_i, EC 3.1.21.3
   ATP + DNA <=> ADP + a double stranded DNA with 5'-terminal phosphate + phosphate  (intracellular)
   Genes: MetaCyc_GHBW_1539_MONOMER or MetaCyc_GHBW_1133_MONOMER

61. MNXR61738_i, EC 3.2.2.21
   DNA + an alkylated nucleobase <=> an alkylated DNA + H2O  (intracellular)
   Genes: MetaCyc_GHBW_1817_MONOMER

62. MNXR61938_i, EC 6.5.1.2
   DNA + NAD(+) + (deoxynucleotides)(m) <=> AMP + beta-nicotinamide D-ribonucleotide + (deoxynucleotides)(m)  (intracellular)
   Genes: MetaCyc_GHBW_281_MONOMER

63. MNXR61655_i, EC 3.1.26.4
   H2O + a RNA-DNA hybrid <=> DNA + a nucleoside monophosphate  (intracellular)
   Genes: MetaCyc_GHBW_1759_MONOMER or MetaCyc_GHBW_2006_MONOMER

64. 5'-ribonucleotide phosphohydrolase (MNXR36394_i), EC 3.1.3.31, 3.1.3.5
   H2O + a nucleoside monophosphate <=> ribonucleoside + phosphate  (intracellular)
   Genes: MetaCyc_GHBW_1940_MONOMER

65. MNXR36848_i, EC 3.1.13.1
   a nucleoside monophosphate <=> RNase II degradation substrate mRNA  (intracellular)
   Genes: MetaCyc_GHBW_765_MONOMER

66. MNXR37998_i, EC 3.1.13.1
   a tRNA precursor with a 5' extension and a long 3' trailer <=> a tRNA precursor with a 5' extension and a short 3' extension + a nucleoside monophosphate  (intracellular)
   Genes: MetaCyc_GHBW_765_MONOMER

67. MNXR24313_i, EC 3.1.26.12
   a polycistronic tRNA precursor <=> a tRNA precursor with a 5' extension and a short 3' extension + a polycistronic tRNA precursor  (intracellular)

68. MNXR37999_i, EC 2.7.7.56
   ribonucleoside diphosphate + a tRNA precursor with a 5' extension <=> a tRNA precursor with a 5' extension and a short 3' extension + phosphate  (intracellular)

69. MNXR38001_i, EC 3.1.13.5
   a tRNA precursor with a 5' extension and a short 3' extension <=> a tRNA precursor with a 5' extension + a nucleoside monophosphate  (intracellular)

70. MNXR37944_i, EC 3.1.13.1
   a tRNA precursor with a 5' extension and a long 3' trailer <=> a tRNA precursor with a 5' extension + a nucleoside monophosphate  (intracellular)
   Genes: MetaCyc_GHBW_765_MONOMER

71. MNXR24308_i, EC 3.1.26.5
   a tRNA precursor with a 5' extension <=> a single-stranded RNA + an uncharged tRNA  (intracellular)
   Genes: MetaCyc_GHBW_2046_MONOMER

72. MNXR19663_i, EC 3.1.26.3
   RNase III mRNA processing substrate <=> RNase III processing product mRNA + 2 a single-stranded RNA  (intracellular)
   Genes: MetaCyc_GHBW_1674_MONOMER

73. MNXR19665_i, EC 3.1.26.5
   a tRNA precursor with a 5' extension and a short 3' extension <=> a single-stranded RNA + a tRNA precursor with a short 3' extension  (intracellular)
   Genes: MetaCyc_GHBW_2046_MONOMER

74. MNXR38002_i, EC 3.1.13.5
   a tRNA precursor with a short 3' extension <=> an uncharged tRNA + a nucleoside monophosphate  (intracellular)

75. MNXR38000_i, EC 2.7.7.56
   ribonucleoside diphosphate + an uncharged tRNA <=> a tRNA precursor with a short 3' extension + phosphate  (intracellular)

76. MNXR38004_i, EC 3.1.13.1
   a nucleoside monophosphate <=> mutated tRNA  (intracellular)
   Genes: MetaCyc_GHBW_765_MONOMER

77. MNXR61637_i, EC 3.1.11.6
   H2O + single-stranded DNA <=> a single-stranded oligodeoxyribonucleotide + a nucleoside monophosphate  (intracellular)
   Genes: MetaCyc_GHBW_325_MONOMER

78. MNXR36946_i, EC 3.6.1.19
   H2O + ribonucleoside triphosphate <=> H(+) + diphosphate(3-) + a nucleoside monophosphate  (intracellular)
   Genes: MetaCyc_GHBW_1990_MONOMER

79. MNXR20784_i, EC 6.3.4.5
   H(+) + canavaninosuccinate + diphosphate(3-) + AMP <=> O-ureidohomoserine + ATP + L-aspartate(1-)  (intracellular)
   Genes: MetaCyc_GHBW_787_MONOMER

80. MNXR22359_i, EC 6.2.1.-
   diphosphate(3-) + AMP + 3,24-dioxocholest-4-en-26-oyl-CoA <=> CoA + ATP + 3,24-dioxo-cholest-4-en-26-oate  (intracellular)

81. MNXR62686_i, EC 3.1.2.-
   2 H(+) + propanoyl-CoA + 3,24-dioxo-cholest-4-en-26-oate <=> 3-oxo-24-(isopropanoyl)-cholest-4,24-dien-26-oyl-CoA + H2O  (intracellular)

82. MNXR22361_i, EC 6.4.1.-
   H(+) + 3-oxo-24-(isopropanoyl)-cholest-4,24-dien-26-oyl-CoA + ADP + phosphate <=> 3-oxo-24-ethyl-cholest-4,24-dien-26-oyl-CoA + ATP + bicarbonate  (intracellular)

83. MNXR62687_i, EC 1.3.99.-
   3-oxo-24-ethyl-cholest-4,24-dien-26-oyl-CoA + AH2 <=> 3-oxo-24-ethyl-cholest-4-en-26-oyl-CoA + an oxidized electron acceptor  (intracellular)

84. MNXR22363_i, EC 6.2.1.-
   2 H(+) + 3-oxo-24-ethyl-cholest-4-en-26-oate + CoA + ATP <=> 3-oxo-24-ethyl-cholest-4-en-26-oyl-CoA + diphosphate(3-) + AMP  (intracellular)

85. MNXR21418_i, EC 2.7.7.80
   a carboxy-adenylated small subunit of molybdopterin synthase + diphosphate(3-) <=> a small subunit of molybdopterin synthase + ATP  (intracellular)

86. MNXR64146_i, EC 6.2.1.-
   diphosphate(3-) + AMP + a (R)-2-hydroxy straight chain 2,3,4-saturated fatty acyl CoA <=> CoA + ATP + a (R)-2-hydroxy straight chain 2,3,4-saturated fatty acid  (intracellular)

87. MNXR14612_i, EC 2.7.7.48, 2.7.7.6
   diphosphate(3-) + RNA <=> RNA + ribonucleoside triphosphate  (intracellular)
   Genes: MetaCyc_GHBW_365_MONOMER or MetaCyc_GHBW_366_MONOMER or MetaCyc_GHBW_1839_MONOMER

88. MNXR17217_i, EC 2.7.7.56, 2.7.7.8
   RNA + ribonucleoside diphosphate <=> RNA + phosphate  (intracellular)
   Genes: MetaCyc_GHBW_1705_MONOMER

89. ATP:nucleoside-diphosphate phosphotransferase (MNXR8314_i), EC 2.7.4.6
   H(+) + ATP + ribonucleoside diphosphate <=> ribonucleoside triphosphate + ADP  (intracellular)
   Genes: MetaCyc_GHBW_212_MONOMER

90. MNXR63502_i, EC 2.7.7.75
   H(+) + ATP + molybdopterin(3-) <=> diphosphate(3-) + adenylyl-molybdopterin  (intracellular)
   Genes: MetaCyc_GHBW_1072_MONOMER

91. adenylyl-molybdopterin:molybdate molybdate transferase (AMP-forming) (MNXR61222_i), EC 2.10.1.1
   H(+) + molybdic acid + adenylyl-molybdopterin <=> 3 H(+) + AMP + H2O + MoO2-molybdopterin cofactor  (intracellular)
   Genes: MetaCyc_GHBW_1071_MONOMER

92. MNXR63860_i, EC 2.7.7.77
   H(+) + MoO2-molybdopterin cofactor + GTP <=> diphosphate(3-) + Mo(VI)-molybdopterin guanine dinucleotide  (intracellular)
   Genes: MetaCyc_GHBW_1067_MONOMER

93. MNXR63935_i, EC 2.5.1.75
   Dimethylallyl diphosphate + polynucleotide <=> diphosphate(3-) + a tRNA containing N6-dimethylallyladenosine  (intracellular)
   Genes: MetaCyc_GHBW_1407_MONOMER

94. MNXR55224_i, EC 2.5.1.74
   H(+) + 1,4-dihydroxy-2-naphthoate + all-trans-Octaprenyl diphosphate <=> diphosphate(3-) + CO(2) + 2-demethylmenaquinol-8  (intracellular)
   Genes: MetaCyc_GHBW_953_MONOMER

95. MNXR710_i, EC 2.1.1.163
   H(+) + S-adenosyl-L-homocysteine + menaquinol-8 <=> S-adenosyl-L-methionine + 2-demethylmenaquinol-8  (intracellular)
   Genes: MetaCyc_GHBW_575_MONOMER

96. MNXR61903_i, EC 2.1.1.80
   S-adenosyl-L-methionine + peptidyl-glutamate <=> a protein-L-glutamate--O5-methyl-ester + S-adenosyl-L-homocysteine  (intracellular)
   Genes: MetaCyc_GHBW_578_MONOMER

97. MNXR24277_i
   S-adenosyl-L-homocysteine + a methylated ribosomal protein L11 <=> S-adenosyl-L-methionine + a non-methylated ribosomal protein L11  (intracellular)
   Genes: MetaCyc_GHBW_2035_MONOMER

98. MNXR6043_i, EC 2.1.1.107
   S-adenosyl-L-homocysteine + precorrin-2(7-) <=> S-adenosyl-L-methionine + precorrin-1(8-)  (intracellular)
   Genes: MetaCyc_GHBW_1955_MONOMER

99. S-adenosyl-L-methionine:uroporphyrinogen-III C-methyltransferase (MNXR5475_i), EC 2.1.1.107
   H(+) + S-adenosyl-L-homocysteine + precorrin-1(8-) <=> S-adenosyl-L-methionine + uroporphyrinogen III(8-)  (intracellular)
   Genes: MetaCyc_GHBW_1955_MONOMER

100. MNXR5286_i, EC 2.1.1.107
   H(+) + 2 S-adenosyl-L-homocysteine + precorrin-2(7-) <=> 2 S-adenosyl-L-methionine + uroporphyrinogen III(8-)  (intracellular)
   Genes: MetaCyc_GHBW_1955_MONOMER

101. RXN-13826
   precorrin-7: C44H52N4O14 + S-adenosyl-L-methionine <=> precorrin-8X(7-) + S-adenosyl-L-homocysteine + 2 H(+)  (intracellular)

102. MNXR32316_i, EC 2.1.1.152
   H(+) + S-adenosyl-L-homocysteine + acetate + precorrin-6A <=> precorrin-5(8-) + S-adenosyl-L-methionine + H2O  (intracellular)

103. MNXR36765_i, EC 2.1.1.131
   2 H(+) + precorrin-4(8-) + S-adenosyl-L-homocysteine <=> S-adenosyl-L-methionine + precorrin-3B  (intracellular)

104. MNXR37261_i, EC 1.14.13.83
   H2O + NAD(+) + precorrin-3B <=> H(+) + NADH(2-) + precorrin-3A(7-) + dioxygen  (intracellular)

105. L-Histidinol:NAD+ oxidoreductase (MNXR2968_i), EC 1.1.1.23
   3 H(+) + 2 NADH(2-) + L-histidine zwitterion <=> L-histidinol(1+) + H2O + 2 NAD(+)  (intracellular)
   Genes: Cag_1289 or MetaCyc_GHBW_1304_MONOMER

106. MNXR20352_i, EC 1.18.1.3
   H(+) + 2 a reduced [2Fe-2S] ferredoxin + NAD(+) <=> NADH(2-) + 2 an oxidized [2Fe-2S] ferredoxin  (intracellular)
   Genes: MetaCyc_GHBW_1584_MONOMER

107. MNXR22092_i, EC 1.18.1.3
   H(+) + a reduced 2[4Fe-4s] ferredoxin + NAD(+) <=> NADH(2-) + an oxidized 2[4Fe-4s] ferredoxin  (intracellular)
   Genes: MetaCyc_GHBW_1584_MONOMER

108. MNXR61936_i, EC 1.3.1.76
   2 H(+) + NADH(2-) + sirohydrochlorin <=> H(+) + precorrin-2(7-) + NAD(+)  (intracellular)
   Genes: MetaCyc_GHBW_1956_MONOMER

109. MNXR4115_i, EC 2.1.1.130
   H(+) + precorrin-3A(7-) + S-adenosyl-L-homocysteine <=> S-adenosyl-L-methionine + precorrin-2(7-)  (intracellular)
   Genes: MetaCyc_GHBW_1955_MONOMER

110. MNXR63613_i, EC 4.99.1.3
   4 H(+) + cobalt-precorrin-2 <=> precorrin-2(7-) + Co(2+)  (intracellular)

111. R02961 (MNXR19359_i), EC 2.1.1.72
   H(+) + DNA-6-Methyl-Amino-Purines + S-adenosyl-L-homocysteine <=> DNA-Adenines + S-adenosyl-L-methionine  (intracellular)
   Genes: MetaCyc_GHBW_1539_MONOMER or MetaCyc_GHBW_817_MONOMER or MetaCyc_GHBW_1129_MONOMER or MetaCyc_GHBW_1405_MONOMER or MetaCyc_GHBW_1415_MONOMER or MetaCyc_GHBW_1439_MONOMER

112. MNXR24120_i, EC 2.4.99.17
   2 H(+) + an epoxyqueuosine34 in tRNA + adenine + L-methionine zwitterion <=> a 7-aminomethyl-7-deazaguanosine34 in tRNA + S-adenosyl-L-methionine  (intracellular)
   Genes: MetaCyc_GHBW_936_MONOMER or MetaCyc_GHBW_1303_MONOMER

113. MNXR63854_i, EC 2.4.2.29
   7-ammoniomethyl-7-deazaguanine + a guanine34 in tRNA <=> a 7-aminomethyl-7-deazaguanosine34 in tRNA + guanine  (intracellular)
   Genes: MetaCyc_GHBW_727_MONOMER

114. MNXR62085_i, EC 2.4.2.29
   H(+) + queuine + a guanine34 in tRNA <=> guanine + queuosine at position 34 of a tRNA  (intracellular)
   Genes: MetaCyc_GHBW_727_MONOMER

115. MNXR49556_i
   an epoxyqueuosine34 in tRNA <=> queuosine at position 34 of a tRNA  (intracellular)
   Genes: MetaCyc_GHBW_261_MONOMER

116. MNXR63990_i, EC 2.8.1.8
   2 5'-deoxyadenosine + 2 L-methionine zwitterion + a [lipoyl-carrier protein] N6-lipoyl-L-lysine <=> 2 S-adenosyl-L-methionine + a [lipoyl-carrier protein] N6-octanoyl-L-lysine + 2 hydrogen sulfide  (intracellular)
   Genes: MetaCyc_GHBW_1075_MONOMER

117. MNXR63989_i, EC 2.3.1.181
   an octanoyl-[acp] + lipoylprotein <=> a [lipoyl-carrier protein] N6-octanoyl-L-lysine + holo-[acyl-carrier protein]  (intracellular)

118. MNXR63877_i
   ATP + octanoate + lipoylprotein <=> diphosphate(3-) + AMP + a [lipoyl-carrier protein] N6-octanoyl-L-lysine  (intracellular)

119. MNXR55347_i, EC 6.2.1.3
   diphosphate(3-) + AMP + α-linolenoyl-CoA <=> CoA + ATP + alpha-linolenate  (intracellular)
   Genes: MetaCyc_GHBW_1144_MONOMER

120. MNXR61858_i, EC 6.2.1.3
   diphosphate(3-) + AMP + a 2,3,4-saturated fatty acyl CoA <=> CoA + ATP + a 2,3,4-saturated fatty acid  (intracellular)
   Genes: MetaCyc_GHBW_1144_MONOMER

121. MNXR64144_i, EC 1.2.1.-
   H2O + fatty aldehyde + NAD(+) <=> 2 H(+) + NADH(2-) + a 2,3,4-saturated fatty acid  (intracellular)

122. MNXR22324_i, EC 1.1.1.35
   H(+) + NADH(2-) + 3,22-dioxochol-4-en-24-oyl-CoA <=> NAD(+) + 22-hydroxy-3-oxochol-4-en-24-oyl-CoA  (intracellular)

123. MNXR22323_i, EC 4.2.1.-
   3-oxochol-4,22-dien-24-oyl-CoA + H2O <=> 22-hydroxy-3-oxochol-4-en-24-oyl-CoA  (intracellular)

124. MNXR22364_i, EC 1.2.1.-
   2 H(+) + NADH(2-) + 3-oxo-24-ethyl-cholest-4-en-26-oate <=> 3-oxo-24-ethyl-26-al-cholest-4-ene + H2O + NAD(+)  (intracellular)

125. MNXR22365_i, EC 1.1.1.-
   H(+) + NADH(2-) + 3-oxo-24-ethyl-26-al-cholest-4-ene <=> 3-oxo-24-ethyl-26-hydroxy-cholest-4-ene + NAD(+)  (intracellular)

126. MNXR22366_i, EC 1.14.13.-
   H(+) + NADH(2-) + 3-oxo-24-ethyl-cholest-4-ene + dioxygen <=> 3-oxo-24-ethyl-26-hydroxy-cholest-4-ene + H2O + NAD(+)  (intracellular)

127. hydrogen:NAD+, ferredoxin oxidoreductase (MNXR57497_i), EC 1.12.1.4
   5 H(+) + NADH(2-) + 2 reduced ferredoxin <=> 2 oxidized ferredoxin + NAD(+) + 2 H2  (intracellular)
   Genes: MetaCyc_GHBW_1039_MONOMER or MetaCyc_GHBW_1583_MONOMER

128. Ferredoxin:NADP+ oxidoreductase (MNXR2293_i), EC 1.18.1.2
   H(+) + 2 reduced ferredoxin + NADP(+) <=> 2 oxidized ferredoxin + NADPH  (intracellular)
   Genes: MetaCyc_GHBW_553_MONOMER

129. hydrogen:ferredoxin oxidoreductase (MNXR56779_i), EC 1.12.7.2, 1.12.99.-
   2 H(+) + reduced ferredoxin <=> oxidized ferredoxin + H2  (intracellular)
   Genes: MetaCyc_GHBW_1039_MONOMER or MetaCyc_GHBW_1583_MONOMER

130. MNXR61480_i, EC 1.2.7.3
   CO(2) + 2 reduced ferredoxin + succinyl-CoA <=> CoA + 2 oxidized ferredoxin + 2-oxoglutarate  (intracellular)
   Genes: MetaCyc_GHBW_373_MONOMER or MetaCyc_GHBW_374_MONOMER

131. MNXR3069_i, EC 1.1.1.42
   D-threo-isocitrate(3-) + NADP(+) <=> CO(2) + 2-oxoglutarate + NADPH  (intracellular)
   Genes: MetaCyc_GHBW_1424_MONOMER

132. 2-Oxoglutarate carboxy-lyase (MNXR4004_i), EC 4.1.1.71
   H(+) + 2-oxoglutarate <=> CO(2) + 4-oxobutanoate  (intracellular)
   Genes: MetaCyc_GHBW_1715_MONOMER

133. MNXR22886_i, EC 4.1.1.72
   H(+) + 3-methyl-2-oxobutanoate <=> CO(2) + isobutyraldehyde  (intracellular)
   Genes: MetaCyc_GHBW_1920_MONOMER

134. MNXR22890_i, EC 1.1.1.1
   H(+) + NADH(2-) + isobutyraldehyde <=> isobutanol + NAD(+)  (intracellular)
   Genes: MetaCyc_GHBW_898_MONOMER or MetaCyc_GHBW_1137_MONOMER or MetaCyc_GHBW_1725_MONOMER

135. MNXR62693_i, EC 1.2.1.-
   4 H(+) + NADH(2-) + 3-oxocholest-4-en-26-oate <=> 3-oxocholest-4-en-26-al + H2O + NAD(+)  (intracellular)

136. MNXR62694_i, EC 1.1.1.-
   H(+) + NADH(2-) + dioxygen + 3-oxocholest-4-en-26-ol <=> 3-oxocholest-4-en-26-al + 2 H2O + NAD(+)  (intracellular)

137. MNXR22320_i, EC 1.1.1.35
   H(+) + NADH(2-) + 3,24-dioxocholest-4-en-26-oyl-CoA <=> NAD(+) + 24-hydroxy-3-oxocholest-4-en-26-oyl-CoA  (intracellular)

138. MNXR22319_i, EC 4.2.1.-
   H2O + 3-oxocholest-4,24-dien-26-oyl-CoA <=> 24-hydroxy-3-oxocholest-4-en-26-oyl-CoA  (intracellular)

139. MNXR23953_i, EC 1.3.1.9
   H(+) + NADH(2-) + a trans tetradec-2-enoyl-[acp] <=> a myristoyl-[acp] + NAD(+)  (intracellular)
   Genes: MetaCyc_GHBW_1425_MONOMER

140. MNXR63797_i, EC 2.3.1.41
   H(+) + a myristoyl-[acp] + malonyl-CoA <=> CoA + CO(2) + a 3-oxo-palmitoyl-[acp]  (intracellular)
   Genes: MetaCyc_GHBW_1675_MONOMER or MetaCyc_GHBW_1679_MONOMER

141. MNXR37885_i, EC 2.3.1.41
   CO(2) + a 3-oxo-palmitoyl-[acp] + holo-[acyl-carrier protein] <=> a myristoyl-[acp] + a malonyl-[acp]  (intracellular)
   Genes: MetaCyc_GHBW_1675_MONOMER or MetaCyc_GHBW_1679_MONOMER

142. MNXR62388_i, EC 2.3.1.180
   a 3-oxo-glutaryl-[acp] methyl ester + CoA + CO(2) <=> a malonyl-[acp] + malonyl-CoA methyl ester  (intracellular)

143. MNXR37413_i, EC 2.3.1.41
   a 3-oxo-pimelyl-[acp] methyl ester + CO(2) + holo-[acyl-carrier protein] <=> a glutaryl-[acp] methyl ester + a malonyl-[acp]  (intracellular)
   Genes: MetaCyc_GHBW_1675_MONOMER or MetaCyc_GHBW_1679_MONOMER

144. MNXR21508_i, EC 1.3.1.10
   H(+) + an enoylglutaryl-[acp] methyl ester + NADPH <=> a glutaryl-[acp] methyl ester + NADP(+)  (intracellular)

145. RXN-14014
   (4S)-4-hydroxy-2,3,4,5-tetrahydro-(2S)-dipicolinate + NADPH + H(+) <=> (S)-2,3,4,5-tetrahydrodipicolinate(2-) + NADP(+) + H2O  (intracellular)
   Genes: MetaCyc_GHBW_1820_MONOMER

146. MNXR32099_i, EC 1.3.1.54
   H(+) + NADPH + precorrin-6A <=> NADP(+) + precorrin-6B  (intracellular)

147. hydrogen:NADP+ oxidoreductase (MNXR56780_i), EC 1.12.1.2, 1.12.1.3
   H(+) + NADPH <=> NADP(+) + H2  (intracellular)
   Genes: MetaCyc_GHBW_1039_MONOMER or MetaCyc_GHBW_1583_MONOMER

148. MNXR61975_i, EC 1.97.1.3
   hydrogen sulfide <=> elemental sulfur + H2  (intracellular)
   Genes: MetaCyc_GHBW_1039_MONOMER or MetaCyc_GHBW_1583_MONOMER

149. MNXR63457_i, EC 1.8.2.3
   2 H(+) + 2 a reduced c-type cytochrome + elemental sulfur <=> 2 ferricytochrome c + hydrogen sulfide  (intracellular)
   Genes: MetaCyc_GHBW_105_MONOMER or MetaCyc_GHBW_2017_MONOMER or MetaCyc_GHBW_2018_MONOMER

150. MNXR61449_i, EC 1.10.2.2
   2 a reduced c-type cytochrome + L-glutamine residue <=> an ubiquinol + 2 ferricytochrome c  (intracellular)

151. MNXR64189_i, EC 1.3.5.1
   succinate(2-) + L-glutamine residue <=> an ubiquinol + fumarate(2-)  (intracellular)
   Genes: MetaCyc_GHBW_1948_MONOMER or MetaCyc_GHBW_134_MONOMER or MetaCyc_GHBW_1947_MONOMER

152. MNXR61470_i, EC 1.5.5.1
   a reduced electron-transfer flavoprotein + L-glutamine residue <=> an ubiquinol + an oxidized electron-transfer flavoprotein  (intracellular)
   Genes: MetaCyc_GHBW_1815_MONOMER

153. MNXR63948_i, EC 1.3.5.2, 1.3.99.11
   (S)-dihydroorotate + L-glutamine residue <=> an ubiquinol + orotate  (intracellular)

154. MNXR63912_i, EC 1.6.5.3, 1.6.5.9
   H(+) + NADH(2-) + L-glutamine residue <=> an ubiquinol + NAD(+)  (intracellular)
   Genes: MetaCyc_GHBW_657_MONOMER or MetaCyc_GHBW_658_MONOMER

155. MNXR62045_i, EC 1.6.5.3
   5 H(+) + NADH(2-) + L-glutamine residue <=> 4 H(+) + an ubiquinol + NAD(+)  (intracellular)
   Genes: MetaCyc_GHBW_655_MONOMER or MetaCyc_GHBW_657_MONOMER or MetaCyc_GHBW_658_MONOMER or MetaCyc_GHBW_651_MONOMER or MetaCyc_GHBW_654_MONOMER

156. MNXR23934_i, EC 1.3.1.9
   H(+) + NADH(2-) + a trans-octadec-2-enoyl-[acp] <=> a stearoyl-[acp] + NAD(+)  (intracellular)
   Genes: MetaCyc_GHBW_1425_MONOMER